One subsystem of SRR9220428.asm1 (Gibbons-Lab/2021_microbiome_course_data), a genome-scale metabolic model of an organism or community that the file does not name: 20 reactions and 13 genes.
The model file names no subsystems; reactions are grouped by the subsystem or pathway that their identifiers have in BiGG, VMH, KEGG or MetaCyc, so a group may be only a fragment of its pathway.

reaction | equation | compartment | EC | gene rule | PMID
Betaine-aldehyde dehydrogenase | Betaine aldehyde + H2O + NADP+ → Glycine betaine + 2 H+ + NADPH | cytosol | 1.2.1.8 | k141_121_59 | -
Glycine betaine demethylase | Glycine betaine + H2O + O2 → N,N-Dimethylglycine + Formaldehyde + Hydrogen peroxide | cytosol | - | k141_162_113 | -
Dimethylglycine dehydrogenase | N,N-Dimethylglycine + H2O + NAD+ ⇌ Formaldehyde + H+ + NADH + Sarcosine | cytosol | - | k141_178_99 and k141_34_88 | -
Sarcosine oxidase  tetrahydrofolate dependent | O2 + Sarcosine + 5,6,7,8-Tetrahydrofolate → Glycine + Hydrogen peroxide + 5,10-Methylenetetrahydrofolate | cytosol | - | k141_176_51 | -
Creatinase | Creatine cytosol + H2O → Sarcosine + Urea | cytosol | - | k141_50_71 | -
Carnitine 3 dehydrogenase | L-Carnitine + NAD+ → 3 dehydrocarnitine + H+ + NADH | cytosol | - | - | -
3 oxoacid CoA transferase  Succinyl CoA dehydrocarnitine | 3 dehydrocarnitine + Succinyl-CoA → 3 dehydrocarnitine coenzyme A + Succinate | cytosol | - | k141_9_172 and k141_9_173 | -
Glycine betaine CoA C acetyltransferase | CoA + 3 dehydrocarnitine coenzyme A ⇌ Acetyl-CoA + Glycine betaine coenzyme A | cytosol | - | k141_179_185 | -
Glycine betaine CoA thioesterase | Glycine betaine coenzyme A + H2O → CoA + Glycine betaine + H+ | cytosol | - | - | -
Gamma glutamyl delta amino valeric acid hydrolase | Gamma glutamyl gamma delta Aminovalerate acid + H2O → 5-Aminopentanoate + L-Glutamate | cytosol | - | k141_106_39 | -
Gamma glutamyl cadaverine synthase | 1,5-Diaminopentane + ATP + L-Glutamate → ADP + Gamma glutamyl cadaverine synthase + H+ + Phosphate | cytosol | - | k141_106_40 | -
Gamma glutamyl cadaverine oxidase | Gamma glutamyl cadaverine synthase + H2O + O2 → Gamma glutamyl delta Aminopentanal + Hydrogen peroxide + Ammonium | cytosol | - | k141_106_36 | -
Gamma glutamyl delta aminovalerate dehydrogenase | Gamma glutamyl delta Aminopentanal + H2O + NAD+ ⇌ Gamma glutamyl gamma delta Aminovalerate acid + 2 H+ + NADH | cytosol | - | k141_106_37 | -
Gamma glutamyl diaminopropane synthase | 1 3 Diaminopropane + ATP + L-Glutamate → ADP + Gamma glutamyl diaminopropane + H+ + Phosphate | cytosol | - | k141_106_40 | -
Gamma glutamyl diaminopropane oxidase | Gamma glutamyl diaminopropane + H2O + O2 → Gamma glutamyl beta Aminopropion aldehyde + Hydrogen peroxide + Ammonium | cytosol | - | k141_106_36 | -
Gamma glutamyl beta aminopropionate dehydrogenase | Gamma glutamyl beta Aminopropion aldehyde + H2O + NAD+ ⇌ Gamma glutamyl gamma beta Aminopropionate + 2 H+ + NADH | cytosol | - | k141_106_37 | -
Gamma glutamyl beta aminopropionic acid hydrolase | Gamma glutamyl gamma beta Aminopropionate + H2O → Beta-Alanine + L-Glutamate | cytosol | - | k141_106_39 | -
Gamma glutamyl spermidine synthase | ATP + L-Glutamate + Spermidine → ADP + Gamma glutamyl spermidine + H+ + Phosphate | cytosol | - | k141_106_40 | -
Gamma glutamyl spermidine oxidase | Gamma glutamyl spermidine + H2O + O2 → 1 3 Diaminopropane + Gamma-glutamyl-gamma-butyraldehyde + Hydrogen peroxide | cytosol | - | k141_106_36 | -
Gamma glutamyl gamma aminobutyric acid dehydrogenase | Gamma-glutamyl-gamma-butyraldehyde + H2O + NAD+ ⇌ Gamma-glutamyl-gamma aminobutyric acid + 2 H+ + NADH | cytosol | - | k141_106_37 | -

Subsystem: Alternate Carbon and Nitrogen source, Amines and Polyamines Metabolism